AGORA2 Bacillus cereus HuB1 1: Plant polysaccharide degradation
Organism: Bacillus cereus HuB1 1
5 reactions and 4 genes.

- Apigenin 7-O-beta-D-glucoside + UDP-apiose <=> Apigenin 7-O-[beta-D-apiosyl-(1->2)-beta-D-glucoside] + H+ + UDP in the cytosol. UDP-apiose:apigenin 7-O-beta-D-glucoside 2-O-beta-D-apiofuranosyltransferase, encoded by IGE_RS06575.
- 2 H2O + Kestose (2 fru, 1 glc inulin-type fructo-oligosaccharide) => 2 D-Fructose + D-glucose in the extracellular space. Beta-2-1 fructan degradation, extracellular (EC 3.2.1.65), no gene assigned.
- 4 H2O + Kestopentaose (4 fru, 1 glc inulin-type fructo-oligosaccharide) => 4 D-Fructose + D-glucose in the extracellular space. Beta-2-1 fructan degradation, extracellular (EC 3.2.1.65), no gene assigned.
- 3 H2O + Kestotetraose (3 fru, 1 glc inulin-type fructo-oligosaccharide) => 3 D-Fructose + D-glucose in the extracellular space. Beta-2-1 fructan degradation, extracellular (EC 3.2.1.65), no gene assigned.
- H2O + Sucrose => D-Fructose + D-glucose in the cytosol. sucrose hydrolyzing enzyme (EC 3.2.1.26), encoded by WP_000415172.1 or IGE_RS08555 or WP_001044701.1. MetaNetX MNXR93687.